bin_6 (msysbio/microbetag): Exchange and demand reactions
Organism: an organism or community that the file does not name
71 reactions.

Boundary reactions, extracellular space, both ways: Urea; BET; Zn2+; Oxalate; Cys-Gly; Bactoprenyl diphosphate; FMN; Heme; Hg2+; Cd2+; L-Aspartate; CO2; fe3; Formate; Sulfate; Ni2+; Pb; L-Isoleucine; Maltose; Amylotriose; Methanol; Fe-enterochlin; Ca2+; L-Proline; LACT; O2; Na+; Taurine; Thiamin; mql7; L-Glutamate; Maltohexaose; Succinylbenzoyl-CoA; Enterobactin; Mn2+; BIOT; Cu2+; Ala-Ala; Xylose; NH3; phosphatidylethanolamine dioctadecanoyl; Phosphate; H+; Chitobiose; H2S2O3; core oligosaccharide lipid A; L-Leucine; Mg; Aminoethanol; H2O; Gly-Cys; Fe(III)dicitrate; Spermidine; FAD; Glycerol-3-phosphate; Co2+; Citrate; L-Histidine; Ornithine; two linked disacharide pentapeptide murein units (uncrosslinked, middle of chain); Putrescine; Phosphatidylglycerol dioctadecanoyl; K+; Phosphonate; alpha-Ribazole; Ubiquinone-8; L-Lysine; L-Valine.
Boundary reactions, cytosol, leaves the system: Biomass; 5'-Deoxyadenosine; glycogen(n-1).